Galactose metabolism in an organism or community that the file does not name
Subsystem of SRR9206118.asm1 (Gibbons-Lab/2021_microbiome_course_data), a genome-scale metabolic model of an organism or community that the file does not name. It holds 5 reactions and 4 genes.
The model file names no subsystems; reactions are grouped by the subsystem or pathway that their identifiers have in BiGG, VMH, KEGG or MetaCyc, so a group may be only a fragment of its pathway.

1. Galactose-6-phosphate isomerase (GAL6PI)
   D-Galactose 6-phosphate ⇌ D-Tagatose 6-phosphate  (cytosol)

2. CT6PT
   CTP + D-Tagatose 6-phosphate → CDP + H+ + D-Tagatose 1,6-biphosphate  (cytosol)
   Genes: k141_95_43

3. UT6PT
   D-Tagatose 6-phosphate + UTP → H+ + D-Tagatose 1,6-biphosphate + UDP  (cytosol)
   Genes: k141_95_43

4. Aldose 1-epimerase (galactose) (GALM2), EC 5.1.3.3
   Beta D-Galactose → D-Galactose  (cytosol)
   Genes: k141_152_19 or k141_6_7

5. Raffinose galactohydrolase (RAFGH), EC 3.2.1.22
   H2O + Raffinose → D-Galactose + Sucrose  (cytosol)
   Genes: k141_25_10